Folate biosynthesis in Verminephrobacter eiseniae (strain EF01-2)
Subsystem of Path2Models BMID000000141883, a genome-scale metabolic model of Verminephrobacter eiseniae (strain EF01-2). It holds 28 reactions and 25 genes.
The model assigns no subsystems; reactions are grouped by the KEGG pathway of their KEGG reaction, so a group may be only a fragment of its pathway. Arrows are two-way because the pipeline did not curate directions.

- H(+) + NADH(2-) + folate <-> dihydrofolate(2-) + NAD(+) in the intracellular. dihydrofolate:NAD+ oxidoreductase (EC 1.5.1.3), encoded by VEIS_RS15435.
- H(+) + NADH(2-) + dihydrofolate(2-) <-> (6S)-5,6,7,8-tetrahydrofolate + NAD(+) in the intracellular. 5,6,7,8-tetrahydrofolate:NAD+ oxidoreductase (EC 1.5.1.3), encoded by VEIS_RS15435.
- 2 H(+) + 2 NADH(2-) + folate <-> (6S)-5,6,7,8-tetrahydrofolate + 2 NAD(+) in the intracellular. 5,6,7,8-tetrahydrofolate:NAD+ oxidoreductase (EC 1.5.1.3), encoded by VEIS_RS15435.
- H(+) + dihydrofolate(2-) + NADPH <-> NADP(+) + (6S)-5,6,7,8-tetrahydrofolate in the intracellular. 5,6,7,8-tetrahydrofolate:NADP+ oxidoreductase (EC 1.5.1.3), encoded by VEIS_RS15435 or MetaCyc_GHY5_3212_MONOMER.
- H(+) + NADPH + folate <-> dihydrofolate(2-) + NADP(+) in the intracellular. dihydrofolate:NADP+ oxidoreductase (EC 1.5.1.3), encoded by VEIS_RS15435.
- H(+) + dihydrofolate(2-) + ADP + phosphate <-> ATP + L-glutamate + 7,8-dihydropteroate in the intracellular. 7,8-dihydropteroate:L-glutamate ligase (ADP-forming) (EC 6.3.2.12, 6.3.2.17), encoded by folC or MetaCyc_GHY5_3417_MONOMER.
- 2-Amino-4-hydroxy-6-hydroxymethyl-7,8-dihydropteridine diphosphate + 4-aminobenzoate <-> diphosphate(3-) + 7,8-dihydropteroate in the intracellular. 2-amino-4-hydroxy-6-hydroxymethyl-7,8-dihydropteridine-diphosphate:4-aminobenzoate 2-amino-4-hydroxydihydropteridine-6-methenyltransferase (EC 2.5.1.15), encoded by folP or MetaCyc_GHY5_210_MONOMER.
- H2O + 7,8-dihydropteroate <-> 4-aminobenzoate + 2-amino-6-(hydroxymethyl)-7,8-dihydropteridin-4-ol in the intracellular. 2-amino-4-hydroxy-6-hydroxymethyl-7,8-dihydropteridine:4-aminobenzoate 2-amino-4-hydroxydihydropteridine-6-methenyltransferase (EC 2.5.1.15), encoded by folP.
- H(+) + 2-Amino-4-hydroxy-6-hydroxymethyl-7,8-dihydropteridine diphosphate + AMP <-> ATP + 2-amino-6-(hydroxymethyl)-7,8-dihydropteridin-4-ol in the intracellular. ATP:2-amino-4-hydroxy-6-hydroxymethyl-7,8-dihydropteridine 6'-pyrophosphotransferase (EC 2.7.6.3), encoded by folK or MetaCyc_GHY5_1782_MONOMER.
- 7,8-dihydroneopterin <-> glycolaldehyde + 2-amino-6-(hydroxymethyl)-7,8-dihydropteridin-4-ol in the intracellular. 2-amino-4-hydroxy-6-(D-erythro-1,2,3-trihydroxypropyl)-7,8-dihydropteridine glycolaldehyde-lyase (EC 4.1.2.25), encoded by VEIS_RS07125 or MetaCyc_GHY5_1476_MONOMER.
- H(+) + pyruvate + 4-aminobenzoate <-> 4-amino-4-deoxychorismate(1-) in the intracellular. 4-amino-4-deoxychorismate pyruvate-lyase (EC 4.1.3.38), encoded by VEIS_RS13820 or MetaCyc_GHY5_1012_MONOMER.
- chorismate(2-) + L-glutamine zwitterion <-> 4-amino-4-deoxychorismate(1-) + L-glutamate in the intracellular. chorismate:L-glutamine aminotransferase (EC 2.6.1.85), encoded by VEIS_RS13820 or MetaCyc_GHY5_2866_MONOMER.
- Tetrahydrofolyl-[Glu](n) + ATP + L-glutamate <-> Tetrahydrofolyl-[Glu](n) + ADP + phosphate in the intracellular. Tetrahydrofolyl-[Glu](n):L-glutamate gamma-ligase (ADP-forming) (EC 6.3.2.17), encoded by folC.
- ATP + (6S)-5,6,7,8-tetrahydrofolate + L-glutamate <-> a tetrahydrofolate-glutamate + ADP + phosphate in the intracellular. Tetrahydrofolate:L-glutamate gamma-ligase (ADP-forming) (EC 6.3.2.17), encoded by folC.
- H2O + GTP <-> diphosphate(3-) + cyclic pyranopterin monophosphate hydrate in the intracellular. GTP 8,9-lyase (cyclic pyranopterin monophosphate-forming) (EC 4.1.99.18), encoded by moaC or moaA.
- cyclic pyranopterin monophosphate hydrate + 2 a sulfur acceptor <-> Molybdopterin in the intracellular. R09395, encoded by VEIS_RS12980 or VEIS_RS17575.
- H2O + 7,8-dihydroneopterin 3'-triphosphate(4-) <-> H(+) + diphosphate(3-) + 7,8-dihydroneopterin 3'-phosphate(2-) in the intracellular. R04638 (EC 3.6.1.-, 3.6.1.n4), no gene assigned.
- phosphate + 7,8-dihydroneopterin <-> 7,8-dihydroneopterin 3'-phosphate(2-) + H2O in the intracellular. R04621 (EC 3.6.1.-), no gene assigned.
- 2 H(+) + 2 NADPH + folate <-> 2 NADP(+) + (6S)-5,6,7,8-tetrahydrofolate in the intracellular. 5,6,7,8-tetrahydrofolate:NADP+ oxidoreductase (EC 1.5.1.3), encoded by VEIS_RS15435.
- 3 H(+) + 7-cyano-7-deazaguanine + 2 NADPH <-> 7-ammoniomethyl-7-deazaguanine + 2 NADP(+) in the intracellular. 7-aminomethyl-7-carbaguanine:NADP+ oxidoreductase (EC 1.7.1.13), encoded by queF or MetaCyc_GHY5_4844_MONOMER.
- H(+) + H2O + GTP <-> Formamidopyrimidine nucleoside triphosphate in the intracellular. GTP 8,9-hydrolase (EC 3.5.4.16), encoded by folE.
- H2O + Formamidopyrimidine nucleoside triphosphate <-> 2 H(+) + formate + triaminopyrimidine triphosphate in the intracellular. formamidopyrimidine nucleoside triphosphate amidohydrolase (EC 3.5.4.16), encoded by folE.
- H(+) + triaminopyrimidine triphosphate <-> 2,5-Diamino-6-(5'-triphosphoryl-3',4'-trihydroxy-2'-oxopentyl)- amino-4-oxopyrimidine in the intracellular. 2,5-Diaminopyrimidine nucleoside triphosphate mutase (EC 3.5.4.16), encoded by folE.
- H(+) + H2O + 7,8-dihydroneopterin 3'-triphosphate(4-) <-> 2,5-Diamino-6-(5'-triphosphoryl-3',4'-trihydroxy-2'-oxopentyl)- amino-4-oxopyrimidine in the intracellular. 2-Amino-4-hydroxy-6-(erythro-1,2,3-trihydroxypropyl) dihydropteridine triphosphate hydrolase (EC 3.5.4.16), encoded by folE.
- H(+) + H2O + 7-cyano-7-deazaguanine + ADP + phosphate <-> NH4(+) + ATP + 7-carboxy-7-deazaguanine in the intracellular. 7-carboxy-7-carbaguanine:ammonia ligase (ADP-forming) (EC 6.3.4.20), encoded by queC.
- 3 H2O + 7,8-dihydroneopterin 3'-triphosphate(4-) <-> 2 H(+) + 3 phosphate + 7,8-dihydroneopterin in the intracellular. 2-Amino-4-hydroxy-6-(erythro-1,2,3-trihydroxypropyl) dihydropteridine triphosphate phosphohydrolase (alkaline optimum) (EC 3.1.3.1), encoded by VEIS_RS00470 or VEIS_RS14495.
- H(+) + triphosphate(4-) + 6-pyruvoyl-5,6,7,8-tetrahydropterin <-> H(+) + 7,8-dihydroneopterin 3'-triphosphate(4-) in the intracellular. 2-amino-4-hydroxy-6-(erythro-1,2,3-trihydroxypropyl) dihydropteridine triphosphate lyase (EC 4.2.3.12), encoded by VEIS_RS06030 or MetaCyc_GHY5_1246_MONOMER.
- H(+) + H2O + 7,8-dihydroneopterin 3'-triphosphate(4-) <-> 2 H(+) + 6-carboxy-5,6,7,8-tetrahydropterin + triphosphate(4-) + acetaldehyde in the intracellular. 7,8-dihydroneopterin 3'-triphosphate acetaldehyde-lyase (6-carboxy-5,6,7,8-tetrahydropterin and triphosphate-forming) (EC 4.1.2.50), encoded by VEIS_RS06030.